29382.24 (emmamglass/PATHGENN): genome-scale metabolic model of Staphylococcus cohnii
File 29382.24.sbml in the GitHub repository emmamglass/PATHGENN.

The model has 1211 reactions, 1278 metabolites and 928 genes. Metabolites by compartment: cytosol 1241, extracellular 37.
The model file names no subsystems; reactions are grouped by the subsystem or pathway that their identifiers have in BiGG, VMH, KEGG or MetaCyc, so a group may be only a fragment of its pathway.

Subsystems (reactions, genes):
- Reactions with no subsystem: 99, 124
- Purine metabolism: 90, 91
- Pyrimidine metabolism: 73, 54
- Exchange and demand reactions: 42, 0
- Fatty acid biosynthesis: 39, 21
- Transport: 34, 0
- Arginine and proline metabolism: 33, 45
- Porphyrin and chlorophyll metabolism: 30, 31
- Glycolysis / Gluconeogenesis: 29, 57
- Cysteine and methionine metabolism: 28, 34
- Glycine, serine and threonine metabolism: 26, 38
- Pentose phosphate pathway: 23, 41
- Ubiquinone and other terpenoid-quinone biosynthesis: 22, 21
- Phenylalanine, tyrosine and tryptophan biosynthesis: 20, 26
- Metabolism of xenobiotics by cytochrome P450: 20, 9
- Alanine, aspartate and glutamate metabolism: 19, 23
- Fatty acid elongation: 19, 5
- Amino sugar and nucleotide sugar metabolism: 18, 20
- Valine, leucine and isoleucine biosynthesis: 16, 9
- Pyruvate metabolism: 16, 26
- Folate biosynthesis: 16, 15
- Biosynthesis of 12-, 14- and 16-membered macrolides: 16, 1
- Nicotinate and nicotinamide metabolism: 15, 21
- Histidine metabolism: 15, 18
- Pantothenate and CoA biosynthesis: 14, 14
- Glycerophospholipid metabolism: 14, 19
- Valine, leucine and isoleucine degradation: 14, 12
- Citrate cycle (TCA cycle): 13, 16
- Galactose metabolism: 13, 18
- One carbon pool by folate: 13, 13
- Terpenoid backbone biosynthesis: 13, 9
- Tryptophan metabolism: 12, 17
- Pentose and glucuronate interconversions: 12, 15
- Fructose and mannose metabolism: 12, 21
- Starch and sucrose metabolism: 12, 15
- Drug metabolism - other enzymes: 11, 11
- Phenylalanine metabolism: 11, 17
- Lysine biosynthesis: 11, 21
- Riboflavin metabolism: 10, 16
- Glycerolipid metabolism: 10, 17
- Thiamine metabolism: 10, 11
- Methane metabolism: 10, 14
- Glyoxylate and dicarboxylate metabolism: 9, 28
- Peptidoglycan biosynthesis: 9, 11
- Benzoate degradation: 8, 9
- Glutathione metabolism: 8, 6
- Selenocompound metabolism: 7, 26
- Vitamin B6 metabolism: 7, 8
- Fatty Acid Degradation: 7, 17
- Propanoate metabolism: 7, 9
- Steroid hormone biosynthesis: 7, 2
- Butanoate metabolism: 6, 5
- Limonene and pinene degradation: 6, 15
- Glucosinolate biosynthesis: 6, 1
- beta-Alanine metabolism: 6, 10
- Inositol phosphate metabolism: 6, 8
- Naphthalene degradation: 5, 8
- Aminobenzoate degradation: 5, 7
- Drug metabolism - cytochrome P450: 4, 9
- D-Alanine metabolism: 4, 7
- Ascorbate and aldarate metabolism: 4, 12
- Nitrotoluene degradation: 4, 3
- Primary bile acid biosynthesis: 4, 1
- Nitrogen metabolism: 3, 9
- Chloroalkane and chloroalkene degradation: 3, 11
- Sulfur metabolism: 3, 8
- Styrene degradation: 3, 5
- Xylene degradation: 3, 3
- Chlorocyclohexane and chlorobenzene degradation: 3, 7
- D-Arginine and D-ornithine metabolism: 3, 2
- Cyanoamino acid metabolism: 3, 2
- Sphingolipid metabolism: 3, 4
- Streptomycin biosynthesis: 3, 11
- D-Glutamine and D-glutamate metabolism: 3, 4
- Biosynthesis of type II polyketide products: 3, 2
- Taurine and hypotaurine metabolism: 3, 4
- Synthesis and degradation of ketone bodies: 3, 4
- Phosphonate and phosphinate metabolism: 3, 3
- alpha-Linolenic acid metabolism: 3, 1
- Biotin metabolism: 3, 2
- molybdenum cofactor biosynthesis: 2, 4
- Caprolactam degradation: 2, 9
- Tyrosine metabolism: 2, 8
- Lysine degradation: 2, 2
- Phenylpropanoid biosynthesis: 2, 2
- Aminoacyl-tRNA biosynthesis: 2, 3
- Arachidonic acid metabolism: 2, 1
- Polycyclic aromatic hydrocarbon degradation: 2, 2
- Lipopolysaccharide biosynthesis: 2, 2
- Lipoic acid metabolism: 2, 4
- C5-Branched dibasic acid metabolism: 2, 4
- Steroid biosynthesis: 2, 1
- Carbon fixation in photosynthetic organisms: 2, 4
- Geraniol degradation: 2, 1
- superpathway of cytosolic glycolysis (plants), pyruvate dehydrogenase and TCA cycle: 1, 7
- Retinol metabolism: 1, 7
- beta-alanine biosynthesis II: 1, 2
- trehalose degradation I (low osmolarity): 1, 2
- Butirosin and neomycin biosynthesis: 1, 4
- Dioxin degradation: 1, 1
- unsaturated, even numbered fatty acid beta-oxidation: 1, 1
- ribose phosphorylation: 1, 1
- Biosynthesis of unsaturated fatty acids: 1, 10
- pyruvate fermentation to acetate and lactate I: 1, 8
- Ether lipid metabolism: 1, 1
- superpathway of ergosterol biosynthesis I: 1, 1
- cyanate degradation: 1, 1
- superpathway of seleno-compound metabolism: 1, 1
- glycerol degradation V: 1, 6
- Ethylbenzene degradation: 1, 1
- Carbon fixation pathways in prokaryotes: 1, 1
- Biosynthesis of ansamycins: 1, 2
- fatty acid beta-oxidation II (peroxisome): 1, 1
- Polyketide sugar unit biosynthesis: 1, 1
- lactose degradation II: 1, 2
- Flavone and flavonol biosynthesis: 1, 1
- base-degraded thiamine salvage: 1, 1
- enterobacterial common antigen biosynthesis: 1, 1
- citrate lyase activation: 1, 1
- L-lysine biosynthesis I: 1, 0
- poly(ribitol phosphate) wall teichoic acid biosynthesis I (B. subtilis): 1, 0
- iron reduction and absorption: 1, 0
- rubber biosynthesis: 1, 0
- C4 photosynthetic carbon assimilation cycle, NAD-ME type: 1, 0

Biomass reaction Biomass Reaction: 0.4 Protein biosynthesis + 0.15 RNA transcription + 0.05 DNA replication + 0.05 Lipid + 0.2 Cell Wall polymer + 0.2 Cofactor Pool + 20 H2O + 20 ATP => Biomass + 20 ADP + 20 Phosphate